A KEGG organism pathway
Organism: Marinomonas sp. RS-M-Aa-14 (Prokaryotes > Bacteria > other Gammaproteobacteria > Marinomonas)
The steps and any description are KEGG's general ones. This genome's genes are matched to them by orthology.
Only part of this genome's gene assignments is listed here.

## Reactions
* Sulfate <=> Adenylyl sulfate. ATP + Sulfate <=> Diphosphate + Adenylyl sulfate (R00529, EC 2.7.7.4). Catalysed by sulfate adenylyltransferase subunit 2: cysD (ACJ3XJ_05180).

The pathway described above: Sulfur metabolism - Marinomonas sp. RS-M-Aa-14
KEGG pathway mrsm00920
Class: Metabolism > Energy metabolism
